Cardiolipin Biosynthesis CL(i-13:0/i-15:0/a-21:0/i-21:0) (SMP0057950, PW058875)

Organism: Homo sapiens
Category: Disease

Steps
1. NADH + Dihydroxyacetone phosphate + Hydrogen Ion => NAD + Glycerol 3-phosphate; enzyme: Glycerol-3-phosphate dehydrogenase [NAD(+)], cytoplasmic (GPD1)
2. Isotridecanoyl-CoA + Glycerol 3-phosphate => Coenzyme A + LPA(i-13:0/0:0); enzyme: Glycerol-3-phosphate acyltransferase 1, mitochondrial (GPAM)
3. LPA(i-13:0/0:0) + Isopentadecanoyl-CoA => Coenzyme A + PA(i-13:0/i-15:0); enzyme: 1-acyl-sn-glycerol-3-phosphate acyltransferase epsilon (AGPAT5)
4. PA(i-13:0/i-15:0) + Cytidine triphosphate => CDP-DG(i-13:0/i-15:0) + Pyrophosphate; enzyme: Phosphatidate cytidylyltransferase 2 (CDS2); EC 2.7.7.41
5. CDP-DG(i-13:0/i-15:0) + Glycerol 3-phosphate => Cytidine monophosphate + PGP(i-13:0/i-15:0); enzyme: CDP-diacylglycerol--glycerol-3-phosphate 3-phosphatidyltransferase, mitochondrial (PGS1); EC 2.7.8.5
6. Water + PGP(i-13:0/i-15:0) => PG(i-13:0/i-15:0) + Phosphate; enzyme: Phosphatidylglycerophosphatase and protein-tyrosine phosphatase 1 (PTPMT1)
7. PG(i-13:0/i-15:0) + CDP-DG(a-21:0/i-21:0) => Cytidine monophosphate + CL(i-13:0/i-15:0/a-21:0/i-21:0); enzyme: Cardiolipin synthase (CRLS1)

Linked pathways
Glycolysis via Dihydroxyacetone phosphate

Proteins
Phosphatidate cytidylyltransferase 2 (CDS2, O95674); Cardiolipin synthase (CRLS1, Q9UJA2); CDP-diacylglycerol--glycerol-3-phosphate 3-phosphatidyltransferase, mitochondrial (PGS1, Q32NB8); Glycerol-3-phosphate acyltransferase 1, mitochondrial (GPAM, Q9HCL2); Glycerol-3-phosphate dehydrogenase [NAD(+)], cytoplasmic (GPD1, P21695); Phosphatidylglycerophosphatase and protein-tyrosine phosphatase 1 (PTPMT1, Q8WUK0); 1-acyl-sn-glycerol-3-phosphate acyltransferase epsilon (AGPAT5, Q9NUQ2)

Metabolites
CDP-DG(a-21:0/i-21:0); CDP-DG(i-13:0/i-15:0); CL(i-13:0/i-15:0/a-21:0/i-21:0); Coenzyme A; Cytidine monophosphate; Cytidine triphosphate; Dihydroxyacetone phosphate; Glycerol 3-phosphate; Hydrogen Ion; Isopentadecanoyl-CoA; Isotridecanoyl-CoA; LPA(i-13:0/0:0); NAD; NADH; PA(i-13:0/i-15:0); PG(i-13:0/i-15:0); PGP(i-13:0/i-15:0); Phosphate; Pyrophosphate; Water

Summary
Cardiolipin (CL) is an important component of the inner mitochondrial membrane where it constitutes about 20% of the total lipid composition. It is essential for the optimal function of numerous enzymes that are involved in mitochondrial energy metabolism. (Wikipedia) Cardiolipin biosynthesis occurs mainly in the mitochondria, but there also exists an alternative synthesis route for CDP-diacylglycerol that takes place in the endoplasmic reticulum. This second route may supplement this pathway. All membrane-localized enzymes are coloured dark green in the image. First, dihydroxyacetone phosphate (or glycerone phosphate) from glycolysis is used by the cytosolic enzyme glycerol-3-phosphate dehydrogenase [NAD(+)] to synthesize sn-glycerol 3-phosphate. Second, the mitochondrial outer membrane enzyme glycerol-3-phosphate acyltransferase esterifies an acyl-group to the sn-1 position of sn-glycerol 3-phosphate to form 1-acyl-sn-glycerol 3-phosphate (lysophosphatidic acid or LPA). Third, the enzyme 1-acyl-sn-glycerol-3-phosphate acyltransferase converts LPA into phosphatidic acid (PA or 1,2-diacyl-sn-glycerol 3-phosphate) by esterifying an acyl-group to the sn-2 position of the glycerol backbone. PA is then transferred to the inner mitochondrial membrane to continue cardiolipin synthesis. Fourth, magnesium-dependent phosphatidate cytidylyltransferase catalyzes the conversion of PA into CDP-diacylglycerol. Fifth, CDP-diacylglycerol--glycerol-3-phosphate 3-phosphatidyltransferase synthesizes phosphatidylglycerophosphate (PGP). Sixth, phosphatidylglycerophosphatase and protein-tyrosine phosphatase dephosphorylates PGP to form phosphatidylglycerol (PG). Last, cardiolipin synthase catalyzes the synthesis of cardiolipin by transferring a phosphatidyl group from a second CDP-diacylglycerol to PG. It requires a divalent metal cation cofactor. Newly synthesized cardiolipins undergo remodeling, a process carried out by the enzyme tafazzin. A mutated tafazzin gene disrupts this post-synthetic remodeling and causes Barth syndrome (BTHS), an X-linked human disease (PMID: 16973164). BTHS patients seem to lack acyl specificity and consequently, many potential cardiolipin species can exist (PMID: 16226238).

References
PMID 16678169, PMID 21173190, PMID 22409430, PMID 18238778, PMID 16460752, PMID 24549054, PMID 7772607, PMID 14702039, PMID 17974005